16bestgem Thalassiosira pseudonana: noradrenaline and adrenaline degradation
Organism: Thalassiosira pseudonana
4 reactions and 4 genes.

- S-adenosyl-L-methionine + (R)-noradrenaline -> normetanephrine + S-adenosyl-L-homocysteine + H+ in the cytosol. S-Adenosyl-L-methionine:catechol O-methyltransferase, encoded by (THAPSDRAFT_32375 and THAPSDRAFT_268192) or (THAPSDRAFT_261719 and THAPSDRAFT_2039).
- S-adenosyl-L-methionine + (R)-adrenaline -> metanephrine + S-adenosyl-L-homocysteine + H+ in the cytosol. S-Adenosyl-L-methionine:catechol O-methyltransferase, encoded by (THAPSDRAFT_32375 and THAPSDRAFT_268192) or (THAPSDRAFT_261719 and THAPSDRAFT_2039).
- S-adenosyl-L-methionine + 3,4-dihydroxyphenylglycol -> 3-methoxy-4-hydroxyphenylglycol + S-adenosyl-L-homocysteine + H+ in the cytosol. 3,4-dihydroxyphenylglycol O-methyltransferase, encoded by (THAPSDRAFT_32375 and THAPSDRAFT_268192) or (THAPSDRAFT_261719 and THAPSDRAFT_2039).
- S-adenosyl-L-methionine + 3,4-dihydroxymandelate -> vanillylmandelate + S-adenosyl-L-homocysteine + H+ in the cytosol. 3,4-dihydroxymandelate O-methyltransferase, encoded by (THAPSDRAFT_32375 and THAPSDRAFT_268192) or (THAPSDRAFT_261719 and THAPSDRAFT_2039).